A KEGG organism pathway
Organism: Mucilaginibacter sp. PAMC 26640 (Prokaryotes > Bacteria > Bacteroidota > Mucilaginibacter)
Derived from the reference map by orthology, which does not show that the pathway is active here.

Reaction sequence 1
Step 1: L-Glutamate => L-Glutamyl-tRNA(Glu). tRNA(Glu) + L-Glutamate + ATP <=> L-Glutamyl-tRNA(Glu) + Diphosphate + AMP (R05578, EC 6.1.1.17). Catalysed by glutamyl-tRNA synthetase: A0256_05255.
Step 2: L-Glutamyl-tRNA(Glu) => (S)-4-Amino-5-oxopentanoate. L-Glutamyl-tRNA(Glu) + NADPH + H+ <=> (S)-4-Amino-5-oxopentanoate + tRNA(Glu) + NADP+ (R04109, EC 1.2.1.70). Catalysed by glutamyl-tRNA reductase: A0256_09485.
Step 3: (S)-4-Amino-5-oxopentanoate => 5-Aminolevulinate. 5-Aminolevulinate <=> (S)-4-Amino-5-oxopentanoate (R02272, EC 5.4.3.8). Catalysed by glutamate-1-semialdehyde 2,1-aminomutase: A0256_06355, A0256_09510.
Step 4: 5-Aminolevulinate => Porphobilinogen. 2 5-Aminolevulinate <=> Porphobilinogen + 2 H2O (R00036, EC 4.2.1.24). Catalysed by porphobilinogen synthase: A0256_09505.
Step 5: Porphobilinogen => Hydroxymethylbilane. 4 Porphobilinogen + H2O <=> Hydroxymethylbilane + 4 Ammonia (R00084, EC 2.5.1.61). Catalysed by hydroxymethylbilane synthase: A0256_09500.
Step 6: Hydroxymethylbilane => Uroporphyrinogen III. Hydroxymethylbilane <=> Uroporphyrinogen III + H2O (R03165, EC 4.2.1.75). Catalysed by uroporphyrinogen-III synthase: A0256_01740.
Step 7: Uroporphyrinogen III => Coproporphyrinogen III. Uroporphyrinogen III <=> Coproporphyrinogen III + 4 CO2 (R03197, EC 4.1.1.37). Catalysed by uroporphyrinogen decarboxylase: A0256_09530.
Step 8: Coproporphyrinogen III => Protoporphyrinogen IX. Coproporphyrinogen III + Oxygen <=> Protoporphyrinogen IX + 2 CO2 + 2 H2O (R03220, EC 1.3.3.3). Catalysed by coproporphyrinogen III oxidase: A0256_17035. Alternatively: Coproporphyrinogen III + 2 S-Adenosyl-L-methionine <=> Protoporphyrinogen IX + 2 CO2 + 2 L-Methionine + 2 5'-Deoxyadenosine (R06895, EC 1.3.98.3). Catalysed by oxygen-independent coproporphyrinogen III oxidase: A0256_20070.
Step 9: Protoporphyrinogen IX => Protoporphyrin. Protoporphyrinogen IX + 3 Acceptor <=> Protoporphyrin + 3 Reduced acceptor (R12605, EC 1.3.99.-). Catalysed by protoporphyrinogen IX oxidase: A0256_09535.
Step 10: Protoporphyrin => Heme. Protoporphyrin + Fe2+ <=> Heme + 2 H+ (R00310, EC 4.98.1.1). Catalysed by protoporphyrin/coproporphyrin ferrochelatase: A0256_02295.

Reaction sequence 2 (genes listed for only part of it)
Step 1: GTP => Formamidopyrimidine nucleoside triphosphate. GTP + H2O <=> Formamidopyrimidine nucleoside triphosphate (R00428, EC 3.5.4.16). Catalysed by GTP cyclohydrolase IA: A0256_04260, A0256_22190.
Step 2: Formamidopyrimidine nucleoside triphosphate => 2,5-Diaminopyrimidine nucleoside triphosphate. Formamidopyrimidine nucleoside triphosphate + H2O <=> 2,5-Diaminopyrimidine nucleoside triphosphate + Formate (R05046, EC 3.5.4.16). Catalysed by GTP cyclohydrolase IA: A0256_04260, A0256_22190.
Step 3: 2,5-Diaminopyrimidine nucleoside triphosphate <=> 2,5-Diamino-6-(5'-triphosphoryl-3',4'-trihydroxy-2'-oxopentyl)-amino-4-oxopyrimidine (R05048, EC 3.5.4.16). Catalysed by GTP cyclohydrolase IA: A0256_04260, A0256_22190.
Step 4: 2,5-Diamino-6-(5'-triphosphoryl-3',4'-trihydroxy-2'-oxopentyl)-amino-4-oxopyrimidine => 7,8-Dihydroneopterin 3'-triphosphate. 7,8-Dihydroneopterin 3'-triphosphate + H2O <=> 2,5-Diamino-6-(5'-triphosphoryl-3',4'-trihydroxy-2'-oxopentyl)-amino-4-oxopyrimidine (R04639, EC 3.5.4.16). Catalysed by GTP cyclohydrolase IA: A0256_04260, A0256_22190.
Step 5: 7,8-Dihydroneopterin 3'-triphosphate => Dihydroneopterin phosphate. Reaction R04638. No gene is listed for this step.
Step 6: Dihydroneopterin phosphate => 7,8-Dihydroneopterin. Reaction R04621. No gene is listed for this step.
- Alternative to steps 5-6: 7,8-Dihydroneopterin 3'-triphosphate => 7,8-Dihydroneopterin. 7,8-Dihydroneopterin 3'-triphosphate + 3 H2O <=> 7,8-Dihydroneopterin + 3 Orthophosphate (R04620, EC 3.1.3.1). Catalysed by alkaline phosphatase: A0256_16930.
Step 7: 7,8-Dihydroneopterin => 6-(Hydroxymethyl)-7,8-dihydropterin. 7,8-Dihydroneopterin <=> Glycolaldehyde + 6-(Hydroxymethyl)-7,8-dihydropterin (R03504, EC 4.1.2.25). Catalysed by 7,8-dihydroneopterin aldolase/epimerase/oxygenase: A0256_15825.
Step 8: 6-(Hydroxymethyl)-7,8-dihydropterin => 6-Hydroxymethyl-7,8-dihydropterin diphosphate. ATP + 6-(Hydroxymethyl)-7,8-dihydropterin <=> AMP + 6-Hydroxymethyl-7,8-dihydropterin diphosphate (R03503, EC 2.7.6.3). Catalysed by 2-amino-4-hydroxy-6-hydroxymethyldihydropteridine diphosphokinase: A0256_11975.
Step 9: From the product of step 7: 6-(Hydroxymethyl)-7,8-dihydropterin => Dihydropteroate. 6-(Hydroxymethyl)-7,8-dihydropterin + 4-Aminobenzoate <=> Dihydropteroate + H2O (R03066, EC 2.5.1.15). Catalysed by dihydropteroate synthase: A0256_02140.
Step 10: From the product of step 8: 6-Hydroxymethyl-7,8-dihydropterin diphosphate => Dihydropteroate. 6-Hydroxymethyl-7,8-dihydropterin diphosphate + 4-Aminobenzoate <=> Diphosphate + Dihydropteroate (R03067, EC 2.5.1.15). Catalysed by dihydropteroate synthase: A0256_02140.
Step 11: Dihydropteroate => Dihydrofolate. ATP + Dihydropteroate + L-Glutamate <=> ADP + Orthophosphate + Dihydrofolate (R02237, EC 6.3.2.12, 6.3.2.17). Catalysed by dihydrofolate synthase / folylpolyglutamate synthase: A0256_11020.
Step 12: Dihydrofolate <=> Tetrahydrofolate. Tetrahydrofolate + NAD+ <=> Dihydrofolate + NADH + H+ (R00936, EC 1.5.1.3). Catalysed by dihydrofolate reductase: A0256_11850. Alternatively: Tetrahydrofolate + NADP+ <=> Dihydrofolate + NADPH + H+ (R00939, EC 1.5.1.3). Catalysed by dihydrofolate reductase: A0256_11850.

Reaction sequence 3
Step 1: Chorismate => 3-[(1-Carboxyvinyl)oxy]benzoate. Chorismate <=> 3-[(1-Carboxyvinyl)oxy]benzoate + H2O (R10666, EC 4.2.1.151). Catalysed by chorismate dehydratase: A0256_19205.
Step 2: 3-[(1-Carboxyvinyl)oxy]benzoate => 6-Amino-6-deoxyfutalosine. S-Adenosyl-L-methionine + 3-[(1-Carboxyvinyl)oxy]benzoate + H2O <=> 6-Amino-6-deoxyfutalosine + L-Methionine + HCO3- (R10667, EC 2.5.1.120). Catalysed by aminodeoxyfutalosine synthase: A0256_19215.
Step 3: 6-Amino-6-deoxyfutalosine => Futalosine. 6-Amino-6-deoxyfutalosine + H2O <=> Futalosine + Ammonia (R10695, EC 3.5.4.40). Catalysed by aminodeoxyfutalosine deaminase: A0256_03685.
Step 4: Futalosine => Dehypoxanthine futalosine. Futalosine + H2O <=> Dehypoxanthine futalosine + Hypoxanthine (R08587, EC 3.2.2.26). Catalysed by futalosine hydrolase: A0256_04250.
Step 5: Dehypoxanthine futalosine => Cyclic dehypoxanthine futalosine. Dehypoxanthine futalosine + S-Adenosyl-L-methionine <=> Cyclic dehypoxanthine futalosine + 5'-Deoxyadenosine + L-Methionine (R08588, EC 1.21.98.1). Catalysed by cyclic dehypoxanthinyl futalosine synthase: A0256_16380.
Step 6: Cyclic dehypoxanthine futalosine => 1,4-Dihydroxy-6-naphthoate. Cyclic dehypoxanthine futalosine <=> 1,4-Dihydroxy-6-naphthoate + Glycerone (R08589, EC 4.1.99.29). Catalysed by 5,8-dihydroxy-2-naphthoate synthase: A0256_04245.

Reaction sequence 4
Step 1: UMP <=> UDP. ATP + UMP <=> ADP + UDP (R00158, EC 2.7.4.22). Catalysed by uridylate kinase: pyrH (A0256_03975).
Step 2: UDP <=> UTP. ATP + UDP <=> ADP + UTP (R00156, EC 2.7.4.6). Catalysed by nucleoside-diphosphate kinase: A0256_08750.
Step 3: UTP => CTP. ATP + UTP + Ammonia <=> ADP + Orthophosphate + CTP (R00571, EC 6.3.4.2). Catalysed by CTP synthase: A0256_12035. Alternatively: ATP + UTP + L-Glutamine + H2O <=> ADP + Orthophosphate + CTP + L-Glutamate (R00573, EC 6.3.4.2). Catalysed by CTP synthase: A0256_12035.
Step 4: CTP <=> CDP. ATP + CDP <=> ADP + CTP (R00570, EC 2.7.4.6). Catalysed by nucleoside-diphosphate kinase: A0256_08750.

Reaction sequence 5
Step 1: Pantothenate => D-4'-Phosphopantothenate. ATP + Pantothenate <=> ADP + D-4'-Phosphopantothenate (R03018, EC 2.7.1.33). Catalysed by type III pantothenate kinase: A0256_03110.
Step 2: D-4'-Phosphopantothenate => (R)-4'-Phosphopantothenoyl-L-cysteine. CTP + D-4'-Phosphopantothenate + L-Cysteine <=> CMP + Diphosphate + (R)-4'-Phosphopantothenoyl-L-cysteine (R04231, EC 6.3.2.5). Catalysed by phosphopantothenoylcysteine decarboxylase / phosphopantothenate---cysteine ligase: A0256_02105.
Step 3: (R)-4'-Phosphopantothenoyl-L-cysteine => Pantetheine 4'-phosphate. (R)-4'-Phosphopantothenoyl-L-cysteine <=> Pantetheine 4'-phosphate + CO2 (R03269, EC 4.1.1.36). Catalysed by phosphopantothenoylcysteine decarboxylase / phosphopantothenate---cysteine ligase: A0256_02105.
Step 4: Pantetheine 4'-phosphate => Dephospho-CoA. ATP + Pantetheine 4'-phosphate <=> Diphosphate + Dephospho-CoA (R03035, EC 2.7.7.3). Catalysed by pantetheine-phosphate adenylyltransferase: A0256_16805.
Step 5: Dephospho-CoA => CoA. ATP + Dephospho-CoA <=> ADP + CoA (R00130, EC 2.7.1.24). Catalysed by dephospho-CoA kinase: A0256_11775.

Reaction sequence 6
Step 1: Pimeloyl-[acyl-carrier protein] => 8-Amino-7-oxononanoate. Pimeloyl-[acyl-carrier protein] + L-Alanine <=> 8-Amino-7-oxononanoate + Acyl-carrier protein + CO2 (R10124, EC 2.3.1.47). Catalysed by 8-amino-7-oxononanoate synthase: A0256_15865.
Step 2: New starting compound: Pimeloyl-CoA => 8-Amino-7-oxononanoate. Pimeloyl-CoA + L-Alanine <=> 8-Amino-7-oxononanoate + CoA + CO2 (R03210, EC 2.3.1.47). Catalysed by 8-amino-7-oxononanoate synthase: A0256_15865.
Step 3: 8-Amino-7-oxononanoate => 7,8-Diaminononanoate. S-Adenosyl-L-methionine + 8-Amino-7-oxononanoate <=> S-Adenosyl-4-methylthio-2-oxobutanoate + 7,8-Diaminononanoate (R03231, EC 2.6.1.62). Catalysed by adenosylmethionine---8-amino-7-oxononanoate aminotransferase: A0256_15045.
Step 4: 7,8-Diaminononanoate => Dethiobiotin. ATP + 7,8-Diaminononanoate + CO2 <=> ADP + Orthophosphate + Dethiobiotin (R03182, EC 6.3.3.3). Catalysed by dethiobiotin synthetase: A0256_15860.
Step 5: Dethiobiotin => Biotin. Dethiobiotin + Sulfur donor + 2 S-Adenosyl-L-methionine + 2 e- + 2 H+ <=> Biotin + 2 L-Methionine + 2 5'-Deoxyadenosine (R01078, EC 2.8.1.6). Catalysed by biotin synthase: A0256_17515.

Reaction sequence 7
Step 1: IMP => N6-(1,2-Dicarboxyethyl)-AMP. GTP + IMP + L-Aspartate <=> GDP + Orthophosphate + N6-(1,2-Dicarboxyethyl)-AMP (R01135, EC 6.3.4.4). Catalysed by adenylosuccinate synthase: A0256_21695.
Step 2: N6-(1,2-Dicarboxyethyl)-AMP => AMP. N6-(1,2-Dicarboxyethyl)-AMP <=> Fumarate + AMP (R01083, EC 4.3.2.2). Catalysed by adenylosuccinate lyase: A0256_19075.
Step 3: AMP => ADP. ATP + AMP <=> 2 ADP (R00127, EC 2.7.4.3). Catalysed by adenylate kinase: A0256_10420.
Step 4: ADP => ATP. ATP + NDP <=> ADP + Nucleoside triphosphate (R00331, EC 2.7.4.6). Catalysed by nucleoside-diphosphate kinase: A0256_08750.

Reaction sequence 8
Step 1: Octanoyl-[acp] => [Lipoyl-carrier protein E2]-N6-octanoyl-L-lysine. Octanoyl-[acp] + Lipoyl-carrier protein E2 <=> [Lipoyl-carrier protein E2]-N6-octanoyl-L-lysine + Acyl-carrier protein (R12427, EC 2.3.1.181). Catalysed by lipoyl(octanoyl) transferase: A0256_03585.
Step 2: [Lipoyl-carrier protein E2]-N6-octanoyl-L-lysine => Enzyme N6-(dihydrolipoyl)lysine. [Lipoyl-carrier protein E2]-N6-octanoyl-L-lysine + [Fe-S] cluster scaffold protein carrying a [4Fe-4S]2+ cluster + 2 S-Adenosyl-L-methionine + 2 Reduced [2Fe-2S] ferredoxin + 8 H+ <=> Enzyme N6-(dihydrolipoyl)lysine + [Fe-S] cluster scaffold protein + 2 Hydrogen sulfide + 4 Fe2+ + 2 L-Methionine + 2 5'-Deoxyadenosine + 2 Oxidized [2Fe-2S] ferredoxin (R12423, EC 2.8.1.8). Catalysed by lipoyl synthase: A0256_08710.
Step 3: From the substrate of step 1: Octanoyl-[acp] => [Glycine cleavage system H]-N6-octanoyl-L-lysine. Octanoyl-[acp] + Glycine cleavage system H <=> [Glycine cleavage system H]-N6-octanoyl-L-lysine + Acyl-carrier protein (R12428, EC 2.3.1.181). Catalysed by lipoyl(octanoyl) transferase: A0256_03585.
Step 4: [Glycine cleavage system H]-N6-octanoyl-L-lysine => Dihydrolipoylprotein. [Glycine cleavage system H]-N6-octanoyl-L-lysine + [Fe-S] cluster scaffold protein carrying a [4Fe-4S]2+ cluster + 2 S-Adenosyl-L-methionine + 2 Reduced [2Fe-2S] ferredoxin + 8 H+ <=> Dihydrolipoylprotein + [Fe-S] cluster scaffold protein + 2 Hydrogen sulfide + 4 Fe2+ + 2 L-Methionine + 2 5'-Deoxyadenosine + 2 Oxidized [2Fe-2S] ferredoxin (R12424, EC 2.8.1.8). Catalysed by lipoyl synthase: A0256_08710.

Reaction sequence 9 (genes listed for only part of it)
Step 1: GTP => 2,5-Diamino-6-(5-phospho-D-ribosylamino)pyrimidin-4(3H)-one. GTP + 4 H2O <=> Formate + 2,5-Diamino-6-(5-phospho-D-ribosylamino)pyrimidin-4(3H)-one + 2 Orthophosphate (R00425, EC 3.5.4.25). Catalysed by 3,4-dihydroxy 2-butanone 4-phosphate synthase / GTP cyclohydrolase II: A0256_08455.
Step 2: 2,5-Diamino-6-(5-phospho-D-ribosylamino)pyrimidin-4(3H)-one => 5-Amino-6-(5'-phosphoribosylamino)uracil. 2,5-Diamino-6-(5-phospho-D-ribosylamino)pyrimidin-4(3H)-one + H2O <=> 5-Amino-6-(5'-phosphoribosylamino)uracil + Ammonia (R03459, EC 3.5.4.26). Catalysed by diaminohydroxyphosphoribosylaminopyrimidine deaminase / 5-amino-6-(5-phosphoribosylamino)uracil reductase: A0256_17415.
Step 3: 5-Amino-6-(5'-phosphoribosylamino)uracil => 5-Amino-6-(5'-phospho-D-ribitylamino)uracil. 5-Amino-6-(5'-phospho-D-ribitylamino)uracil + NADP+ <=> 5-Amino-6-(5'-phosphoribosylamino)uracil + NADPH + H+ (R03458, EC 1.1.1.193). Catalysed by diaminohydroxyphosphoribosylaminopyrimidine deaminase / 5-amino-6-(5-phosphoribosylamino)uracil reductase: A0256_17415.
Step 4: 5-Amino-6-(5'-phospho-D-ribitylamino)uracil => 5-Amino-6-(1-D-ribitylamino)uracil. Reaction R07280. No gene is listed for this step.
Step 5: New starting compound: D-Ribulose 5-phosphate => L-3,4-Dihydroxybutan-2-one 4-phosphate. D-Ribulose 5-phosphate <=> L-3,4-Dihydroxybutan-2-one 4-phosphate + Formate (R07281, EC 4.1.99.12). Catalysed by 3,4-dihydroxy 2-butanone 4-phosphate synthase / GTP cyclohydrolase II: A0256_08455.
Step 6: 5-Amino-6-(1-D-ribitylamino)uracil + L-3,4-Dihydroxybutan-2-one 4-phosphate => 6,7-Dimethyl-8-(D-ribityl)lumazine. 5-Amino-6-(1-D-ribitylamino)uracil + L-3,4-Dihydroxybutan-2-one 4-phosphate <=> 6,7-Dimethyl-8-(D-ribityl)lumazine + 2 H2O + Orthophosphate (R04457, EC 2.5.1.78). Catalysed by 6,7-dimethyl-8-ribityllumazine synthase: A0256_08720.
Step 7: 6,7-Dimethyl-8-(D-ribityl)lumazine => Riboflavin. 2 6,7-Dimethyl-8-(D-ribityl)lumazine <=> Riboflavin + 5-Amino-6-(1-D-ribitylamino)uracil (R00066, EC 2.5.1.9). Catalysed by riboflavin synthase: A0256_18155.
Step 8: Riboflavin => FMN. ATP + Riboflavin <=> ADP + FMN (R00549, EC 2.7.1.26). Catalysed by riboflavin kinase / FMN adenylyltransferase: A0256_07810.
Step 9: FMN => FAD. ATP + FMN <=> Diphosphate + FAD (R00161, EC 2.7.7.2). Catalysed by riboflavin kinase / FMN adenylyltransferase: A0256_07810.

Reaction sequence 10 (genes listed for only part of it)
Step 1: Malonyl-[acyl-carrier protein] => Malonyl-[acp] methyl ester. Reaction R09543. No gene is listed for this step.
Step 2: Malonyl-[acp] methyl ester => 3-Ketoglutaryl-[acp] methyl ester. Malonyl-[acp] methyl ester + Malonyl-[acyl-carrier protein] <=> 3-Ketoglutaryl-[acp] methyl ester + CO2 + Acyl-carrier protein (R10115, EC 2.3.1.179, 2.3.1.41). Catalysed by 3-oxoacyl-[acyl-carrier-protein] synthase I: A0256_07480; 3-oxoacyl-[acyl-carrier-protein] synthase II: A0256_02840, A0256_07490, A0256_07550, A0256_14945.
Step 3: 3-Ketoglutaryl-[acp] methyl ester => 3-Hydroxyglutaryl-[acp] methyl ester. 3-Ketoglutaryl-[acp] methyl ester + NADPH + H+ <=> 3-Hydroxyglutaryl-[acp] methyl ester + NADP+ (R10116, EC 1.1.1.100). Catalysed by 3-oxoacyl-[acyl-carrier protein] reductase: A0256_00830, A0256_02790, A0256_10860, A0256_22195, A0256_23815, A0256_23885.
Step 4: 3-Hydroxyglutaryl-[acp] methyl ester => Enoylglutaryl-[acp] methyl ester. 3-Hydroxyglutaryl-[acp] methyl ester <=> Enoylglutaryl-[acp] methyl ester + H2O (R10117, EC 4.2.1.59). Catalysed by 3-hydroxyacyl-[acyl-carrier-protein] dehydratase: A0256_07545, A0256_23825.
Step 5: Enoylglutaryl-[acp] methyl ester => Glutaryl-[acp] methyl ester. Enoylglutaryl-[acp] methyl ester + NADPH + H+ <=> Glutaryl-[acp] methyl ester + NADP+ (R10118, EC 1.3.1.10). Catalysed by enoyl-[acyl-carrier protein] reductase I: A0256_02380.
Step 6: Glutaryl-[acp] methyl ester => 3-Ketopimeloyl-[acp] methyl ester. Glutaryl-[acp] methyl ester + Malonyl-[acyl-carrier protein] <=> 3-Ketopimeloyl-[acp] methyl ester + CO2 + Acyl-carrier protein (R10119, EC 2.3.1.179, 2.3.1.41). Catalysed by 3-oxoacyl-[acyl-carrier-protein] synthase I: A0256_07480; 3-oxoacyl-[acyl-carrier-protein] synthase II: A0256_02840, A0256_07490, A0256_07550, A0256_14945.
Step 7: 3-Ketopimeloyl-[acp] methyl ester => 3-Hydroxypimeloyl-[acp] methyl ester. 3-Ketopimeloyl-[acp] methyl ester + NADPH + H+ <=> 3-Hydroxypimeloyl-[acp] methyl ester + NADP+ (R10120, EC 1.1.1.100). Catalysed by 3-oxoacyl-[acyl-carrier protein] reductase: A0256_00830, A0256_02790, A0256_10860, A0256_22195, A0256_23815, A0256_23885.
Step 8: 3-Hydroxypimeloyl-[acp] methyl ester => Enoylpimeloyl-[acp] methyl ester. 3-Hydroxypimeloyl-[acp] methyl ester <=> Enoylpimeloyl-[acp] methyl ester + H2O (R10121, EC 4.2.1.59). Catalysed by 3-hydroxyacyl-[acyl-carrier-protein] dehydratase: A0256_07545, A0256_23825.
Step 9: Enoylpimeloyl-[acp] methyl ester => Pimeloyl-[acyl-carrier protein] methyl ester. Enoylpimeloyl-[acp] methyl ester + NADPH + H+ <=> Pimeloyl-[acyl-carrier protein] methyl ester + NADP+ (R10122, EC 1.3.1.10). Catalysed by enoyl-[acyl-carrier protein] reductase I: A0256_02380.
Step 10: Pimeloyl-[acyl-carrier protein] methyl ester => Pimeloyl-[acyl-carrier protein]. Reaction R09725. No gene is listed for this step.

Reaction sequence 11
Step 1: L-Glutamine => Carbamoyl phosphate. 2 ATP + L-Glutamine + HCO3- + H2O <=> 2 ADP + Orthophosphate + L-Glutamate + Carbamoyl phosphate (R00575, EC 6.3.5.5). Catalysed by carbamoyl-phosphate synthase large subunit: A0256_06075, A0256_20445; carbamoyl-phosphate synthase small subunit: A0256_24005.
Step 2: Carbamoyl phosphate => N-Carbamoyl-L-aspartate. Carbamoyl phosphate + L-Aspartate <=> Orthophosphate + N-Carbamoyl-L-aspartate (R01397, EC 2.1.3.2). Catalysed by aspartate carbamoyltransferase catalytic subunit: A0256_21005.
Step 3: N-Carbamoyl-L-aspartate => (S)-Dihydroorotate. (S)-Dihydroorotate + H2O <=> N-Carbamoyl-L-aspartate (R01993, EC 3.5.2.3). Catalysed by dihydroorotase: A0256_18075, A0256_18265.
Step 4: (S)-Dihydroorotate => Orotate. (S)-Dihydroorotate + Quinone <=> Orotate + Hydroquinone (R01868, EC 1.3.5.2). Catalysed by dihydroorotate dehydrogenase: A0256_11210.
Step 5: Orotate + 5-Phospho-alpha-D-ribose 1-diphosphate => Orotidine 5'-phosphate. Orotidine 5'-phosphate + Diphosphate <=> Orotate + 5-Phospho-alpha-D-ribose 1-diphosphate (R01870, EC 2.4.2.10). Catalysed by orotate phosphoribosyltransferase: A0256_16795.
Step 6: Orotidine 5'-phosphate => UMP. Orotidine 5'-phosphate <=> UMP + CO2 (R00965, EC 4.1.1.23). Catalysed by orotidine-5'-phosphate decarboxylase: A0256_12000.

Reaction sequence 12 (genes listed for only part of it)
Step 1: L-Aspartate => Iminoaspartate. L-Aspartate + Oxygen <=> Iminoaspartate + Hydrogen peroxide (R00481, EC 1.4.3.16). Catalysed by L-aspartate oxidase: A0256_05745.
Step 2: Iminoaspartate => Quinolinate. Quinolinate + 2 H2O + Orthophosphate <=> Iminoaspartate + Glycerone phosphate (R04292, EC 2.5.1.72). Catalysed by quinolinate synthase: A0256_05740.
Step 3: Quinolinate => Nicotinate D-ribonucleotide. Nicotinate D-ribonucleotide + Diphosphate + CO2 <=> Quinolinate + 5-Phospho-alpha-D-ribose 1-diphosphate (R03348, EC 2.4.2.19). Catalysed by nicotinate-nucleotide pyrophosphorylase (carboxylating): A0256_21730.
Step 4: Nicotinate D-ribonucleotide => Deamino-NAD+. ATP + Nicotinate D-ribonucleotide <=> Diphosphate + Deamino-NAD+ (R03005, EC 2.7.7.18). Catalysed by nicotinate-nucleotide adenylyltransferase: A0256_02865.
Step 5: Deamino-NAD+ => NAD+. Reaction R00189 or R00257. No gene is listed for this step.

Reaction sequence 13 (genes listed for only part of it)
Step 1: L-Valine <=> 3-Methyl-2-oxobutanoic acid. L-Valine + 2-Oxoglutarate <=> 3-Methyl-2-oxobutanoic acid + L-Glutamate (R01214, EC 2.6.1.42). Catalysed by branched-chain amino acid aminotransferase: A0256_08130, A0256_21595.
Step 2: 3-Methyl-2-oxobutanoic acid => 2-Dehydropantoate. 5,10-Methylenetetrahydrofolate + 3-Methyl-2-oxobutanoic acid + H2O <=> Tetrahydrofolate + 2-Dehydropantoate (R01226, EC 2.1.2.11). Catalysed by 3-methyl-2-oxobutanoate hydroxymethyltransferase: A0256_14085, A0256_24000.
Step 3: 2-Dehydropantoate => (R)-Pantoate. Reaction R02472. No gene is listed for this step.
Step 4: New starting compound: L-Aspartate => beta-Alanine. L-Aspartate <=> beta-Alanine + CO2 (R00489, EC 4.1.1.11). Catalysed by aspartate 1-decarboxylase: A0256_06080, A0256_14080.
Step 5: (R)-Pantoate + beta-Alanine => Pantothenate. ATP + (R)-Pantoate + beta-Alanine <=> AMP + Diphosphate + Pantothenate (R02473, EC 6.3.2.1). Catalysed by pantoate--beta-alanine ligase: A0256_06085.

Reaction sequence 14 (genes listed for only part of it)
Step 1: GTP => (8S)-3',8-Cyclo-7,8-dihydroguanosine 5'-triphosphate. GTP + S-Adenosyl-L-methionine + Reduced acceptor <=> (8S)-3',8-Cyclo-7,8-dihydroguanosine 5'-triphosphate + 5'-Deoxyadenosine + L-Methionine + Acceptor (R09394, EC 4.1.99.22). Catalysed by GTP 3',8-cyclase: A0256_17380.
Step 2: (8S)-3',8-Cyclo-7,8-dihydroguanosine 5'-triphosphate => Precursor Z. (8S)-3',8-Cyclo-7,8-dihydroguanosine 5'-triphosphate + H2O <=> Precursor Z + Diphosphate (R11372, EC 4.6.1.17). Catalysed by cyclic pyranopterin monophosphate synthase: A0256_17370.
Step 3: Precursor Z => Molybdopterin. Precursor Z + 2 Thiocarboxy-[sulfur-carrier protein] <=> Molybdopterin + 2 Sulfur-carrier protein (R09395, EC 2.8.1.12). Catalysed by molybdopterin synthase catalytic subunit: A0256_17355.
Step 4: Molybdopterin => Adenylated molybdopterin. Reaction R09726. No gene is listed for this step.
Step 5: Adenylated molybdopterin => Molybdoenzyme molybdenum cofactor. Adenylated molybdopterin + Molybdate <=> Molybdoenzyme molybdenum cofactor + AMP + H2O (R09735, EC 2.10.1.1). Catalysed by molybdopterin molybdotransferase: A0256_17375.

Reaction sequence 15 (genes listed for only part of it)
Step 1: Tetrahydrofolate => 5,10-Methylenetetrahydrofolate. 5,10-Methylenetetrahydrofolate + Glycine + H2O <=> Tetrahydrofolate + L-Serine (R00945, EC 2.1.2.1). Catalysed by glycine hydroxymethyltransferase: glyA (A0256_03665).
Step 2: 5,10-Methylenetetrahydrofolate <=> 5,10-Methenyltetrahydrofolate. 5,10-Methylenetetrahydrofolate + NADP+ <=> 5,10-Methenyltetrahydrofolate + NADPH (R01220, EC 1.5.1.5). Catalysed by methylenetetrahydrofolate dehydrogenase (NADP+) / methenyltetrahydrofolate cyclohydrolase: A0256_16985.
Step 3: 5,10-Methenyltetrahydrofolate <=> 10-Formyltetrahydrofolate. 5,10-Methenyltetrahydrofolate + H2O <=> 10-Formyltetrahydrofolate + H+ (R01655, EC 3.5.4.9). Catalysed by methylenetetrahydrofolate dehydrogenase (NADP+) / methenyltetrahydrofolate cyclohydrolase: A0256_16985.
Step 4: 10-Formyltetrahydrofolate => Tetrahydrofolate. Reaction R00943. No gene is listed for this step.

Further reactions
- Uroporphyrinogen III => Precorrin 2. 2 S-Adenosyl-L-methionine + Uroporphyrinogen III <=> 2 S-Adenosyl-L-homocysteine + Precorrin 2 (R03194, EC 2.1.1.107). Catalysed by uroporphyrin-III C-methyltransferase: A0256_15320.
- 4-Amino-5-hydroxymethyl-2-methylpyrimidine diphosphate + 2-(2-Carboxy-4-methylthiazol-5-yl)ethyl phosphate => Thiamin monophosphate. 4-Amino-5-hydroxymethyl-2-methylpyrimidine diphosphate + 2-(2-Carboxy-4-methylthiazol-5-yl)ethyl phosphate <=> Thiamin monophosphate + Diphosphate + CO2 (R10712, EC 2.5.1.3). Catalysed by thiamine-phosphate pyrophosphorylase: A0256_04990.
- Thiamin monophosphate => Thiamin diphosphate. ATP + Thiamin monophosphate <=> ADP + Thiamin diphosphate (R00617, EC 2.7.4.16). Catalysed by thiamine-monophosphate kinase: A0256_05725.
- Demethylmenaquinol => Menaquinol. Demethylmenaquinol + S-Adenosyl-L-methionine <=> Menaquinol + S-Adenosyl-L-homocysteine (R09736, EC 2.1.1.163). Catalysed by demethylmenaquinone methyltransferase / 2-methoxy-6-polyprenyl-1,4-benzoquinol methylase: A0256_21925.
- 4-Hydroxybenzoate + all-trans-Polyprenyl diphosphate => 4-Hydroxy-3-polyprenylbenzoate. all-trans-Polyprenyl diphosphate + 4-Hydroxybenzoate <=> 4-Hydroxy-3-polyprenylbenzoate + Diphosphate (R05000, EC 2.5.1.39). Catalysed by 4-hydroxybenzoate polyprenyltransferase: A0256_24210.
- 4-Hydroxy-3-polyprenylbenzoate => 2-Polyprenylphenol. 2-Polyprenylphenol + CO2 <=> 4-Hydroxy-3-polyprenylbenzoate (R04985, EC 4.1.1.98). Catalysed by 4-hydroxy-3-polyprenylbenzoate decarboxylase: A0256_10755; flavin prenyltransferase: A0256_16960.
- 2-Methoxy-6-all-trans-polyprenyl-1,4-benzoquinol => 5-Methoxy-2-methyl-3-(all-trans-polyprenyl)benzene-1,4-diol. S-Adenosyl-L-methionine + 2-Methoxy-6-all-trans-polyprenyl-1,4-benzoquinol <=> S-Adenosyl-L-homocysteine + 5-Methoxy-2-methyl-3-(all-trans-polyprenyl)benzene-1,4-diol (R09737, EC 2.1.1.201). Catalysed by demethylmenaquinone methyltransferase / 2-methoxy-6-polyprenyl-1,4-benzoquinol methylase: A0256_21925.
- Cob(II)yrinate a,c diamide => Adenosyl cobyrinate a,c diamide. 2 ATP + 2 Cob(II)yrinate a,c diamide + [Reduced NADPH---hemoprotein reductase] <=> 2 Triphosphate + 2 Adenosyl cobyrinate a,c diamide + [Oxidized NADPH---hemoprotein reductase] (R12184, EC 2.5.1.17). Catalysed by cob(I)alamin adenosyltransferase: A0256_12130.
- Coproporphyrin III => Fe-coproporphyrin III. Fe-coproporphyrin III + 2 H+ <=> Coproporphyrin III + Fe2+ (R11329, EC 4.99.1.9). Catalysed by protoporphyrin/coproporphyrin ferrochelatase: A0256_02295.
- L-Tryptophan => L-Formylkynurenine. L-Tryptophan + Oxygen <=> L-Formylkynurenine (R00678, EC 1.13.11.11). Catalysed by tryptophan 2,3-dioxygenase: A0256_08135.
- 3-Hydroxy-L-kynurenine => 3-Hydroxyanthranilate. 3-Hydroxy-L-kynurenine + H2O <=> 3-Hydroxyanthranilate + L-Alanine (R02668, EC 3.7.1.3). Catalysed by kynureninase: A0256_18795.
- D-Fructose 6-phosphate => D-Mannose 6-phosphate. D-Mannose 6-phosphate <=> D-Fructose 6-phosphate (R00772, EC 5.3.1.8). Catalysed by mannose-6-phosphate isomerase: A0256_23500.
- UDP-glucose => UDP-glucuronate. UDP-glucose + H2O + 2 NAD+ <=> UDP-glucuronate + 2 NADH + 2 H+ (R00286, EC 1.1.1.22). Catalysed by UDPglucose 6-dehydrogenase: A0256_19840, A0256_22665.
- L-Gulonate => L-Gulono-1,4-lactone. L-Gulono-1,4-lactone + H2O <=> L-Gulonate (R02933, EC 3.1.1.17). Catalysed by gluconolactonase: A0256_19130.
- 2-Oxo-3-hydroxy-4-phosphobutanoate <=> O-Phospho-4-hydroxy-L-threonine. O-Phospho-4-hydroxy-L-threonine + 2-Oxoglutarate <=> 2-Oxo-3-hydroxy-4-phosphobutanoate + L-Glutamate (R05085, EC 2.6.1.52). Catalysed by phosphoserine aminotransferase: A0256_17195.
- 3-Amino-2-oxopropyl phosphate => Pyridoxine phosphate. 3-Amino-2-oxopropyl phosphate + 1-Deoxy-D-xylulose 5-phosphate <=> Pyridoxine phosphate + Orthophosphate + 2 H2O (R05838, EC 2.6.99.2). Catalysed by pyridoxine 5-phosphate synthase: A0256_09155.
- Pyridoxine phosphate => Pyridoxal phosphate. Pyridoxine phosphate + Oxygen <=> Hydrogen peroxide + Pyridoxal phosphate (R00278, EC 1.4.3.5). Catalysed by pyridoxamine 5'-phosphate oxidase: A0256_18290.
- Thiamin monophosphate => Thiamine. Thiamin monophosphate + H2O <=> Thiamine + Orthophosphate (R02135, EC 3.1.3.1). Catalysed by alkaline phosphatase: A0256_16930.
- Phosphoenolpyruvate => (2R)-O-Phospho-3-sulfolactate. (2R)-O-Phospho-3-sulfolactate <=> Sulfite + Phosphoenolpyruvate (R07476, EC 4.4.1.19). Catalysed by phosphosulfolactate synthase: A0256_08050.
- (2R)-O-Phospho-3-sulfolactate => (2R)-3-Sulfolactate. (2R)-O-Phospho-3-sulfolactate + H2O <=> (2R)-3-Sulfolactate + Orthophosphate (R05789, EC 3.1.3.71). Catalysed by 2-phosphosulfolactate phosphatase: A0256_06045.
- 8-Amino-7-(carboxyamino)nonanoate => Dethiobiotin. 8-Amino-7-(carboxyamino)nonanoate + ATP <=> Dethiobiotin + ADP + Orthophosphate (R12934, EC 6.3.3.3). Catalysed by dethiobiotin synthetase: A0256_15860.
- Chorismate => 4-Amino-4-deoxychorismate. Chorismate + L-Glutamine <=> 4-Amino-4-deoxychorismate + L-Glutamate (R01716, EC 2.6.1.85). Catalysed by para-aminobenzoate synthetase component I: A0256_21700.
- Heme => Heme O. Heme + H2O + trans,trans-Farnesyl diphosphate <=> Heme O + Diphosphate (R07411, EC 2.5.1.141). Catalysed by heme o synthase: A0256_08365.
- Heme O => Heme A. Heme O + H2O + 2 Acceptor <=> Heme A + 2 Reduced acceptor (R07412, EC 1.17.99.9). Catalysed by heme a synthase: A0256_08360.
- GTP => 7,8-Dihydroneopterin 3'-triphosphate. GTP + H2O <=> 7,8-Dihydroneopterin 3'-triphosphate + Formate (R00424, EC 3.5.4.16). Catalysed by GTP cyclohydrolase IA: A0256_04260, A0256_22190.
- 7,8-Dihydroneopterin 3'-triphosphate => 6-Pyruvoyltetrahydropterin. 7,8-Dihydroneopterin 3'-triphosphate <=> 6-Pyruvoyltetrahydropterin + Triphosphate (R04286, EC 4.2.3.12). Catalysed by 6-pyruvoyltetrahydropterin/6-carboxytetrahydropterin synthase: A0256_04255.
- 4-Methyl-5-(2-phosphooxyethyl)thiazole + 4-Amino-5-hydroxymethyl-2-methylpyrimidine diphosphate => Thiamin monophosphate. 4-Amino-5-hydroxymethyl-2-methylpyrimidine diphosphate + 4-Methyl-5-(2-phosphooxyethyl)thiazole <=> Diphosphate + Thiamin monophosphate (R03223, EC 2.5.1.3). Catalysed by thiamine-phosphate pyrophosphorylase: A0256_04990.
- NAD+ => NADP+. ATP + NAD+ <=> ADP + NADP+ (R00104, EC 2.7.1.23). Catalysed by NAD+ kinase: ppnK (A0256_21965).
- 6-Hydroxymethyl-7,8-dihydropterin diphosphate => N-[(7,8-Dihydropterin-6-yl)methyl]-4-(beta-D-ribofuranosyl)aniline 5'-phosphate. 6-Hydroxymethyl-7,8-dihydropterin diphosphate + 4-(beta-D-Ribofuranosyl)aniline 5'-phosphate <=> N-[(7,8-Dihydropterin-6-yl)methyl]-4-(beta-D-ribofuranosyl)aniline 5'-phosphate + Diphosphate (R10339, EC 2.5.1.105). Catalysed by 7,8-dihydropterin-6-yl-methyl-4-(beta-D-ribofuranosyl)aminobenzene 5'-phosphate synthase: A0256_14000.
- Dihydrofolate <=> Folate. Dihydrofolate + NAD+ <=> Folate + NADH + H+ (R02235, EC 1.5.1.3). Catalysed by dihydrofolate reductase: A0256_11850.
- Folate => Tetrahydrofolate. Tetrahydrofolate + 2 NAD+ <=> Folate + 2 NADH + 2 H+ (R00937, EC 1.5.1.3). Catalysed by dihydrofolate reductase: A0256_11850.
- Tetrahydrofolate <=> THF-L-glutamate. ATP + Tetrahydrofolate + L-Glutamate <=> ADP + Orthophosphate + THF-L-glutamate (R00942, EC 6.3.2.17). Catalysed by dihydrofolate synthase / folylpolyglutamate synthase: A0256_11020.
- Folate => Tetrahydrofolate. Tetrahydrofolate + 2 NADP+ <=> Folate + 2 NADPH + 2 H+ (R00940, EC 1.5.1.3). Catalysed by dihydrofolate reductase: A0256_11850.
- Dihydrofolate <=> Folate. Dihydrofolate + NADP+ <=> Folate + NADPH + H+ (R02236, EC 1.5.1.3). Catalysed by dihydrofolate reductase: A0256_11850.
- Enzyme N6-(dihydrolipoyl)lysine <=> Enzyme N6-(lipoyl)lysine. Enzyme N6-(dihydrolipoyl)lysine + NAD+ <=> Enzyme N6-(lipoyl)lysine + NADH + H+ (R07618, EC 1.8.1.4). Catalysed by dihydrolipoyl dehydrogenase: A0256_10215, A0256_18430.
- L-Methionine => S-Adenosyl-L-methionine. Orthophosphate + Diphosphate + S-Adenosyl-L-methionine <=> ATP + L-Methionine + H2O (R00177, EC 2.5.1.6). Catalysed by S-adenosylmethionine synthetase: A0256_06720.
- Cob(I)alamin => Cobamide coenzyme. ATP + Cob(I)alamin <=> Triphosphate + Cobamide coenzyme (R01492, EC 2.5.1.17). Catalysed by cob(I)alamin adenosyltransferase: A0256_12130.
- 3-(4-Hydroxyphenyl)pyruvate => Homogentisate. 3-(4-Hydroxyphenyl)pyruvate + Oxygen <=> Homogentisate + CO2 (R02521, EC 1.13.11.27). Catalysed by 4-hydroxyphenylpyruvate dioxygenase: A0256_11245.
- L-Cysteine => [Enzyme]-S-sulfanylcysteine. [Enzyme]-cysteine + L-Cysteine <=> [Enzyme]-S-sulfanylcysteine + L-Alanine (R07460, EC 2.8.1.7). Catalysed by cysteine desulfurase: A0256_11800, A0256_16300, A0256_19005.
- 7,8-Dihydrobiopterin => Tetrahydrobiopterin. Tetrahydrobiopterin + NADP+ <=> 7,8-Dihydrobiopterin + NADPH + H+ (R11765, EC 1.5.1.3). Catalysed by dihydrofolate reductase: A0256_11850.
- THF-polyglutamate <=> THF-polyglutamate. ATP + THF-polyglutamate(n) + L-Glutamate <=> ADP + Orthophosphate + THF-polyglutamate(n+1) (R04241, EC 6.3.2.17). Catalysed by dihydrofolate synthase / folylpolyglutamate synthase: A0256_11020.

The pathway described above: Biosynthesis of cofactors - Mucilaginibacter sp. PAMC 26640
KEGG pathway mup01240
Class: Pathway map

Modules complete in this genome
- Tetrahydrofolate biosynthesis, GTP => THF (M00126)
- Adenine ribonucleotide biosynthesis, IMP => ADP,ATP (M00049)
- Pyrimidine ribonucleotide biosynthesis, UMP => UDP/UTP,CDP/CTP (M00052)
- Coenzyme A biosynthesis, pantothenate => CoA (M00120)
- Heme biosynthesis, plants and bacteria, glutamate => heme (M00121)
- Biotin biosynthesis, pimeloyl-ACP/CoA => biotin (M00123)
- Lipoic acid biosynthesis, plants and bacteria, octanoyl-ACP => dihydrolipoyl-E2/H (M00881)
- Menaquinone biosynthesis, futalosine pathway (M00930)
